Glycine, serine and threonine metabolism in Deinococcus radiodurans (strain ATCC 13939 / DSM 20539 / JCM 16871 / LMG 4051 / NBRC 15346 / NCIMB 9279 / R1 / VKM B-1422)
Subsystem of Path2Models BMID000000141241, a genome-scale metabolic model of Deinococcus radiodurans (strain ATCC 13939 / DSM 20539 / JCM 16871 / LMG 4051 / NBRC 15346 / NCIMB 9279 / R1 / VKM B-1422). It holds 31 reactions and 49 genes.
The model assigns no subsystems; reactions are grouped by the KEGG pathway of their KEGG reaction, so a group may be only a fragment of its pathway. Arrows are two-way because the pipeline did not curate directions.

1. ATP:L-aspartate 4-phosphotransferase (MNXR861_i), EC 2.7.2.4
   ATP + L-aspartate(1-) <-> 4-phosphonato-L-aspartic acid(2-) + ADP  (intracellular)
   Genes: DR_1365 or MetaCyc_GH46_1394_MONOMER

2. L-Aspartate-4-semialdehyde:NADP+ oxidoreductase (phosphorylating) (MNXR832_i), EC 1.2.1.11
   H(+) + 4-phosphonato-L-aspartic acid(2-) + NADPH <-> L-aspartate 4-semialdehyde + NADP(+) + phosphate  (intracellular)
   Genes: DR_2008 or MetaCyc_GH46_2042_MONOMER

3. L-Homoserine:NAD+ oxidoreductase (MNXR3044_i), EC 1.1.1.3
   H(+) + NADH(2-) + L-aspartate 4-semialdehyde <-> L-homoserine zwitterion + NAD(+)  (intracellular)
   Genes: DR_1278

4. ATP:L-homoserine O-phosphotransferase (MNXR3047_i), EC 2.7.1.39
   H(+) + O-phosphonato-L-homoserine(2-) + ADP <-> ATP + L-homoserine zwitterion  (intracellular)
   Genes: DR_2390 or MetaCyc_GH46_2439_MONOMER

5. L-homoserine:NADP+ oxidoreductase (MNXR3045_i), EC 1.1.1.3
   H(+) + L-aspartate 4-semialdehyde + NADPH <-> L-homoserine zwitterion + NADP(+)  (intracellular)
   Genes: DR_1278 or MetaCyc_GH46_1307_MONOMER

6. D-Glycerate:NADP+ 2-oxidoreductase (MNXR3016_i), EC 1.1.1.79, 1.1.1.81, 1.1.1.92
   H(+) + 3-hydroxypyruvate + NADPH <-> D-glycerate + NADP(+)  (intracellular)
   Genes: DR_1157 or MetaCyc_GH46_1184_MONOMER

7. D-Glycerate:NAD+ 2-oxidoreductase (MNXR2769_i), EC 1.1.1.26, 1.1.1.29, 1.1.1.79, 1.1.1.81
   H(+) + NADH(2-) + 3-hydroxypyruvate <-> D-glycerate + NAD(+)  (intracellular)
   Genes: DR_1157 or MetaCyc_GH46_1184_MONOMER

8. ATP:(R)-glycerate 2-phosphotransferase (MNXR2757_i), EC 2.7.1.165, 2.7.1.31
   H(+) + 2-phospho-D-glycerate + ADP <-> D-glycerate + ATP  (intracellular)
   Genes: MetaCyc_GH46_1544_MONOMER

9. 3-Phospho-D-glycerate:NAD+ 2-oxidoreductase (MNXR4184_i), EC 1.1.1.95
   H(+) + NADH(2-) + 3-phospho-hydroxypyruvate <-> 3-phospho-D-glycerate + NAD(+)  (intracellular)
   Genes: DR_1291 or MetaCyc_GH46_1320_MONOMER

10. 2-Phospho-D-glycerate 2,3-phosphomutase (MNXR4195_i), EC 5.4.2.1, 5.4.2.4
   3-phospho-D-glycerate <-> 2-phospho-D-glycerate  (intracellular)
   Genes: DR_0602 or DR_1097 or DR_1393 or DR_2227 or DR_2564 or MetaCyc_GH46_287_MONOMER or MetaCyc_GH46_1123_MONOMER or MetaCyc_GH46_1422_MONOMER or MetaCyc_GH46_2273_MONOMER

11. L-threonine:NAD+ oxidoreductase (MNXR5057_i), EC 1.1.1.103
   2 H(+) + NADH(2-) + L-2-amino-3-oxobutanoate <-> L-threonine zwitterion + NAD(+)  (intracellular)
   Genes: DR_1662 or MetaCyc_GH46_1693_MONOMER

12. dihydrolipoylprotein:NAD+ oxidoreductase (MNXR2572_i), EC 1.8.1.4
   H(+) + NADH(2-) + lipoylprotein <-> dihydrolipoylprotein + NAD(+)  (intracellular)
   Genes: DR_2370 or DR_2526

13. S-aminomethyldihydrolipoylprotein:(6S)-tetrahydrofolate aminomethyltransferase (ammonia-forming) (MNXR55550_i), EC 2.1.2.10
   NH4(+) + dihydrolipoylprotein + (6R)-5,10-methylenetetrahydrofolate <-> (6S)-5,6,7,8-tetrahydrofolate + S(8)-aminomethyldihydrolipoylprotein  (intracellular)
   Genes: DR_1812 or DR_0038

14. glycine:lipoylprotein oxidoreductase (decarboxylating and acceptor-aminomethylating) (MNXR55549_i), EC 1.4.4.2
   CO(2) + S(8)-aminomethyldihydrolipoylprotein <-> glycine + lipoylprotein  (intracellular)
   Genes: DR_1809

15. L-Serine:glyoxylate aminotransferase (MNXR5465_i), EC 2.6.1.45
   L-serine + glyoxylate <-> glycine + 3-hydroxypyruvate  (intracellular)
   Genes: DR_1350 or DR_0038

16. L-Allothreonine acetaldehyde-lyase (MNXR5056_i), EC 4.1.2.48, 4.1.2.49, 4.1.2.5
   glycine + acetaldehyde <-> L-allothreonine zwitterion  (intracellular)
   Genes: DR_1313 or MetaCyc_GH46_1343_MONOMER

17. 5,10-Methylenetetrahydrofolate:glycine hydroxymethyltransferase (MNXR2619_i), EC 2.1.2.1
   (6R)-5,10-methylenetetrahydrofolate + H2O + glycine <-> L-serine + (6S)-5,6,7,8-tetrahydrofolate  (intracellular)
   Genes: DR_0038 or DR_1812 or MetaCyc_GH46_40_MONOMER

18. L-Serine:pyruvate aminotransferase (MNXR4896_i), EC 2.6.1.51
   pyruvate + L-serine <-> L-alanine zwitterion + 3-hydroxypyruvate  (intracellular)
   Genes: DR_1350 or MetaCyc_GH46_2514_MONOMER

19. L-serine ammonia-lyase (MNXR4812_i), EC 4.2.1.13, 4.3.1.15, 4.3.1.17, 4.3.1.19
   NH4(+) + pyruvate <-> L-serine  (intracellular)
   Genes: DR_0377 or DR_0497 or DR_0567 or MetaCyc_GH46_388_MONOMER or MetaCyc_GH46_508_MONOMER

20. L-serine hydro-lyase [adding 1-C-(indol-3-yl)glycerol 3-phosphate; L-tryptophan and glyceraldehyde-3-phosphate-forming] (MNXR5139_i), EC 4.2.1.20
   H2O + D-glyceraldehyde 3-phosphate + L-tryptophan zwitterion <-> L-serine + (1S,2R)-1-C-(indol-3-yl)glycerol 3-phosphate(2-)  (intracellular)
   Genes: DR_0941 or DR_0942 or MetaCyc_GH46_967_MONOMER or MetaCyc_GH46_968_MONOMER

21. O-phospho-L-serine phosphohydrolase (MNXR4486_i), EC 3.1.3.2, 3.1.3.26, 3.1.3.3, 3.1.3.8
   H2O + O-phospho-L-serine <-> L-serine + phosphate  (intracellular)

22. L-threonine acetaldehyde-lyase (glycine-forming) (MNXR5055_i), EC 4.1.2.48, 4.1.2.5
   glycine + acetaldehyde <-> L-threonine zwitterion  (intracellular)
   Genes: DR_1313

23. L-threonine ammonia-lyase (2-oxobutanoate-forming) (MNXR5058_i), EC 4.3.1.19
   NH4(+) + 2-oxobutanoate <-> L-threonine zwitterion  (intracellular)
   Genes: DR_0567 or MetaCyc_GH46_388_MONOMER or MetaCyc_GH46_508_MONOMER or MetaCyc_GH46_583_MONOMER

24. O-phospho-L-homoserine phosphate-lyase (adding water;L-threonine-forming) (MNXR5064_i), EC 4.2.3.1, 4.2.99.2
   O-phosphonato-L-homoserine(2-) + H2O <-> L-threonine zwitterion + phosphate  (intracellular)
   Genes: DR_A0360 or MetaCyc_GH46_3051_MONOMER

25. Acetyl-CoA:glycine C-acetyltransferase (MNXR2743_i), EC 2.3.1.29, 2.3.1.37
   H(+) + CoA + L-2-amino-3-oxobutanoate <-> acetyl-CoA(4-) + glycine  (intracellular)
   Genes: DR_2346

26. Glycine:2-oxoglutarate aminotransferase (MNXR33777_i), EC 2.6.1.4, 2.6.1.44
   2-oxoglutarate + glycine <-> glyoxylate + L-glutamate  (intracellular)
   Genes: DR_1350

27. 3-Phosphoserine:2-oxoglutarate aminotransferase (MNXR32268_i), EC 2.6.1.52
   2-oxoglutarate + O-phospho-L-serine <-> 3-phospho-hydroxypyruvate + L-glutamate  (intracellular)

28. Glycine:ferricytochrome-c oxidoreductase (deaminating) (MNXR14580_i), EC 1.4.2.1
   H2O + 2 ferricytochrome c + glycine <-> 2 H(+) + NH4(+) + 2 ferrocytochrome c + glyoxylate  (intracellular)
   Genes: DR_1350

29. glycine:oxygen oxidoreductase (deaminating) (MNXR2774_i), EC 1.4.3.19, 1.4.3.3
   H2O + glycine + dioxygen <-> NH4(+) + hydrogen peroxide + glyoxylate  (intracellular)
   Genes: DR_1350

30. aminoacetone:oxygen oxidoreductase(deaminating) (MNXR314_i), EC 1.4.3.21, 1.4.3.4
   NH4(+) + hydrogen peroxide + methylglyoxal <-> ammonioacetone + H2O + dioxygen  (intracellular)
   Genes: DR_A0274

31. Trimethylaminoacetate:L-homosysteine S-methyltransferase (MNXR949_i), EC 2.1.1.5
   homocysteine zwitterion + betaine <-> N,N-dimethylglycine zwitterion + L-methionine zwitterion  (intracellular)
   Genes: DR_0966